One subsystem of Lactobacillus johnsonii strain 117a (Tjmoutinho/Lactobacillus), a genome-scale metabolic model of Lactobacillus johnsonii: 3 reactions and 4 genes.
The model file names no subsystems; reactions are grouped by the subsystem or pathway that their identifiers have in BiGG, VMH, KEGG or MetaCyc, so a group may be only a fragment of its pathway.

reaction | equation | compartment | EC | gene rule | PMID
Sedoheptulose 1,7-bisphosphate D-glyceraldehyde-3-phosphate-lyase | Sedoheptulose 1,7-bisphosphate ⇌ Glycerone-phosphate + D-Erythrose4-phosphate | cytosol | 4.1.2.-, 4.1.2.13 | 33959_._336_._peg_._1838 or 33959_._336_._peg_._913 | -
D-Fructose 6-phosphate:D-glyceraldehyde-3-phosphate glycolaldehyde transferase | D-fructose-6-phosphate + Glyceraldehyde3-phosphate ⇌ D-Xylulose5-phosphate + D-Erythrose4-phosphate | cytosol | 2.2.1.1 | 33959_._336_._peg_._914 | -
D-fructose-6-phosphate D-erythrose-4-phosphate-lyase (adding phosphate; acetyl-phosphate-forming) | Phosphate + D-fructose-6-phosphate → H2O + Acetylphosphate + D-Erythrose4-phosphate | cytosol | 4.1.2.22 | 33959_._336_._peg_._1309 | -

Genes: 33959_._336_._peg_._1838, 33959_._336_._peg_._913, 33959_._336_._peg_._1309, 33959_._336_._peg_._914

Subsystem: Carbon fixation in photosynthetic organisms